A KEGG organism pathway
Organism: Methylovorus sp. MP688 (Prokaryotes > Bacteria > Betaproteobacteria > Methylovorus)
The steps and any description are KEGG's general ones. This genome's genes are matched to them by orthology.

Reaction sequence 1:
1) beta-D-Glucose 6-phosphate <=> D-Glucono-1,5-lactone 6-phosphate. beta-D-Glucose 6-phosphate + NADP+ <=> D-Glucono-1,5-lactone 6-phosphate + NADPH + H+ (R02736, EC 1.1.1.363, 1.1.1.49). Catalysed by glucose-6-phosphate 1-dehydrogenase: zwf (MPQ_1148). Alternatively: beta-D-Glucose 6-phosphate + NAD+ <=> D-Glucono-1,5-lactone 6-phosphate + NADH + H+ (R10907, EC 1.1.1.363). Catalysed by glucose-6-phosphate 1-dehydrogenase: zwf.
2) D-Glucono-1,5-lactone 6-phosphate <=> 6-Phospho-D-gluconate. D-Glucono-1,5-lactone 6-phosphate + H2O <=> 6-Phospho-D-gluconate (R02035, EC 3.1.1.31). Catalysed by 6-phosphogluconolactonase: nagB (MPQ_1150).
3) 6-Phospho-D-gluconate <=> D-Ribulose 5-phosphate. 6-Phospho-D-gluconate + NADP+ <=> D-Ribulose 5-phosphate + CO2 + NADPH + H+ (R01528, EC 1.1.1.44). Catalysed by 6-phosphogluconate dehydrogenase: gnd (MPQ_1149). Alternatively: 6-Phospho-D-gluconate + NAD+ <=> D-Ribulose 5-phosphate + CO2 + NADH + H+ (R10221, EC 1.1.1.343). Catalysed by 6-phosphogluconate dehydrogenase: gnd.
4) D-Ribulose 5-phosphate <=> D-Xylulose 5-phosphate (R01529, EC 5.1.3.1). Catalysed by ribulose-phosphate 3-epimerase: rpe (MPQ_2463).
5) From the product of step 3: D-Ribulose 5-phosphate <=> D-Ribose 5-phosphate. D-Ribose 5-phosphate <=> D-Ribulose 5-phosphate (R01056, EC 5.3.1.6). Catalysed by ribose 5-phosphate isomerase A: rpiA (MPQ_0175), MPQ_1201.
6) D-Ribose 5-phosphate + D-Xylulose 5-phosphate <=> Sedoheptulose 7-phosphate + D-Glyceraldehyde 3-phosphate. Sedoheptulose 7-phosphate + D-Glyceraldehyde 3-phosphate <=> D-Ribose 5-phosphate + D-Xylulose 5-phosphate (R01641, EC 2.2.1.1). Catalysed by transketolase: tktA (MPQ_0505).
7) Sedoheptulose 7-phosphate + D-Glyceraldehyde 3-phosphate <=> D-Erythrose 4-phosphate + D-Fructose 6-phosphate (R08575, EC 2.2.1.2). Catalysed by transaldolase: mipB (MPQ_1562).
8) D-Erythrose 4-phosphate + D-Xylulose 5-phosphate <=> D-Fructose 6-phosphate + D-Glyceraldehyde 3-phosphate. D-Fructose 6-phosphate + D-Glyceraldehyde 3-phosphate <=> D-Erythrose 4-phosphate + D-Xylulose 5-phosphate (R01067, EC 2.2.1.1). Catalysed by transketolase: tktA.
9) D-Fructose 6-phosphate <=> alpha-D-Glucose 6-phosphate. alpha-D-Glucose 6-phosphate <=> D-Fructose 6-phosphate (R13199, EC 5.3.1.9). Catalysed by glucose-6-phosphate isomerase: pgi (MPQ_1344).
10) alpha-D-Glucose 6-phosphate <=> beta-D-Glucose 6-phosphate (R02739, EC 5.1.3.15, 5.3.1.9). Catalysed by glucose-6-phosphate 1-epimerase: MPQ_0389; glucose-6-phosphate isomerase: pgi.

Reaction sequence 2:
1) beta-D-Glucose 6-phosphate <=> D-Glucono-1,5-lactone 6-phosphate. Reaction R02736 (zwf), as in step 1 of reaction sequence 1.
2) D-Glucono-1,5-lactone 6-phosphate <=> 6-Phospho-D-gluconate. Reaction R02035 (nagB), as in step 2 of reaction sequence 1.
3) 6-Phospho-D-gluconate <=> 2-Dehydro-3-deoxy-6-phospho-D-gluconate. 6-Phospho-D-gluconate <=> 2-Dehydro-3-deoxy-6-phospho-D-gluconate + H2O (R02036, EC 4.2.1.12). Catalysed by phosphogluconate dehydratase: MPQ_1911.
4) 2-Dehydro-3-deoxy-6-phospho-D-gluconate <=> D-Glyceraldehyde 3-phosphate + Pyruvate (R05605, EC 4.1.2.14). Catalysed by 2-dehydro-3-deoxyphosphogluconate aldolase / (4S)-4-hydroxy-2-oxoglutarate aldolase: eda (MPQ_1910).

Reaction sequence 3:
1) Nitrate <=> Nitrite. Nitrite + Acceptor + H2O <=> Nitrate + Reduced acceptor (R00798, EC 1.7.99.-). Catalysed by assimilatory nitrate reductase catalytic subunit: MPQ_0362.
2) Nitrite <=> Ammonia. Ammonia + 3 NAD+ + 2 H2O <=> Nitrite + 3 NADH + 3 H+ (R00787, EC 1.7.1.4). Catalysed by nitrite reductase [NAD(P)H] small subunit: MPQ_0363; nitrite reductase [NAD(P)H] large subunit: nirB (MPQ_0366). Alternatively: Ammonia + 3 NADP+ + 2 H2O <=> Nitrite + 3 NADPH + 3 H+ (R00789, EC 1.7.1.4). Catalysed by nitrite reductase [NAD(P)H] small subunit: MPQ_0363; nitrite reductase [NAD(P)H] large subunit: nirB.

Reaction sequence 4:
1) D-Fructose 6-phosphate <=> D-arabino-Hex-3-ulose 6-phosphate. D-arabino-Hex-3-ulose 6-phosphate <=> D-Fructose 6-phosphate (R05339, EC 5.3.1.27). Catalysed by 6-phospho-3-hexuloisomerase: MPQ_1560.
2) D-arabino-Hex-3-ulose 6-phosphate <=> D-Ribulose 5-phosphate. D-Ribulose 5-phosphate + Formaldehyde <=> D-arabino-Hex-3-ulose 6-phosphate (R05338, EC 4.1.2.43). Catalysed by 3-hexulose-6-phosphate synthase: sgbH (MPQ_0281), MPQ_1561.
3) D-Ribulose 5-phosphate <=> D-Ribose 5-phosphate. Reaction R01056 (rpiA, MPQ_1201), as in step 5 of reaction sequence 1.

Reaction sequence 5 (genes listed for only part of it):
1) CO2 + D-Ribulose 1,5-bisphosphate <=> 3-Phospho-D-glycerate. Reaction R00024. No gene is listed for this step.
2) 3-Phospho-D-glycerate <=> 3-Phospho-D-glyceroyl phosphate. ATP + 3-Phospho-D-glycerate <=> ADP + 3-Phospho-D-glyceroyl phosphate (R01512, EC 2.7.2.3). Catalysed by phosphoglycerate kinase: pgk (MPQ_0507).
3) 3-Phospho-D-glyceroyl phosphate <=> D-Glyceraldehyde 3-phosphate. D-Glyceraldehyde 3-phosphate + Orthophosphate + NAD+ <=> 3-Phospho-D-glyceroyl phosphate + NADH + H+ (R01061, EC 1.2.1.12). Catalysed by glyceraldehyde 3-phosphate dehydrogenase (phosphorylating): gapA (MPQ_0506), MPQ_0662.
4) D-Glyceraldehyde 3-phosphate <=> Glycerone phosphate (R01015, EC 5.3.1.1). Catalysed by triosephosphate isomerase (TIM): tpiA (MPQ_0702).
5) D-Glyceraldehyde 3-phosphate + Glycerone phosphate <=> D-Fructose 1,6-bisphosphate. D-Fructose 1,6-bisphosphate <=> Glycerone phosphate + D-Glyceraldehyde 3-phosphate (R01068, EC 4.1.2.13). Catalysed by fructose-bisphosphate aldolase, class II: fba (MPQ_0509).
6) D-Fructose 1,6-bisphosphate <=> D-Fructose 6-phosphate. D-Fructose 1,6-bisphosphate + H2O <=> D-Fructose 6-phosphate + Orthophosphate (R00762, EC 3.1.3.11). Catalysed by fructose-1,6-bisphosphatase I: fbp (MPQ_1862).
7) D-Fructose 6-phosphate + D-Glyceraldehyde 3-phosphate <=> D-Erythrose 4-phosphate + D-Xylulose 5-phosphate. Reaction R01067 (tktA), as in step 8 of reaction sequence 1.
8) D-Erythrose 4-phosphate + Glycerone phosphate <=> Sedoheptulose 1,7-bisphosphate. Sedoheptulose 1,7-bisphosphate <=> Glycerone phosphate + D-Erythrose 4-phosphate (R01829, EC 4.1.2.13). Catalysed by fructose-bisphosphate aldolase, class II: fba.
9) From the product of step 7: D-Erythrose 4-phosphate + D-Fructose 6-phosphate <=> Sedoheptulose 7-phosphate + D-Glyceraldehyde 3-phosphate. Reaction R08575 (mipB), as in step 7 of reaction sequence 1.
10) From the product of step 8: Sedoheptulose 1,7-bisphosphate <=> Sedoheptulose 7-phosphate. Reaction R01845. No gene is listed for this step.
11) Sedoheptulose 7-phosphate + D-Glyceraldehyde 3-phosphate <=> D-Ribose 5-phosphate + D-Xylulose 5-phosphate. Reaction R01641 (tktA), as in step 6 of reaction sequence 1.
12) D-Ribose 5-phosphate <=> D-Ribulose 5-phosphate. Reaction R01056 (rpiA, MPQ_1201), as in step 5 of reaction sequence 1.
13) From the product of step 11: D-Xylulose 5-phosphate <=> D-Ribulose 5-phosphate. Reaction R01529 (rpe), as in step 4 of reaction sequence 1.
14) D-Ribulose 5-phosphate <=> D-Ribulose 1,5-bisphosphate. Reaction R01523. No gene is listed for this step.

Reaction sequence 6 (genes listed for only part of it):
1) Acetyl-CoA <=> Pyruvate. Reaction R01196 or R10866. No gene is listed for this step.
2) Pyruvate <=> Phosphoenolpyruvate. ATP + Pyruvate + H2O <=> AMP + Phosphoenolpyruvate + Orthophosphate (R00199, EC 2.7.9.2). Catalysed by pyruvate, water dikinase: ppsA (MPQ_2170).
3) Phosphoenolpyruvate <=> Oxaloacetate. Orthophosphate + Oxaloacetate <=> H2O + Phosphoenolpyruvate + CO2 (R00345, EC 4.1.1.31). Catalysed by phosphoenolpyruvate carboxylase: ppc (MPQ_1509).
* Alternative to steps 2-3: Pyruvate <=> Oxaloacetate. ATP + Pyruvate + HCO3- <=> ADP + Orthophosphate + Oxaloacetate (R00344, EC 6.4.1.1). Catalysed by pyruvate carboxylase subunit A: MPQ_1465; pyruvate carboxylase subunit B: MPQ_1466.
4) Oxaloacetate <=> (S)-Malate. Reaction R00342. No gene is listed for this step.
5) (S)-Malate <=> Fumarate. (S)-Malate <=> Fumarate + H2O (R01082, EC 4.2.1.2). Catalysed by fumarate hydratase, class I: ttdA (MPQ_0871).
6) Fumarate <=> Succinate. Reaction R02164 or R00402. No gene is listed for this step.
7) Succinate <=> Succinyl-CoA. ATP + Succinate + CoA <=> ADP + Orthophosphate + Succinyl-CoA (R00405, EC 6.2.1.5). Catalysed by succinyl-CoA synthetase alpha subunit: sucD (MPQ_0945); succinyl-CoA synthetase beta subunit: sucC (MPQ_0944).
8) Succinyl-CoA <=> 2-Oxoglutarate. Reaction R01197. No gene is listed for this step.
9) 2-Oxoglutarate <=> Isocitrate. Isocitrate + NADP+ <=> 2-Oxoglutarate + CO2 + NADPH + H+ (R00267, EC 1.1.1.42). Catalysed by isocitrate dehydrogenase: icd (MPQ_0615).
10) Isocitrate <=> cis-Aconitate. Isocitrate <=> cis-Aconitate + H2O (R01900, EC 4.2.1.3). Catalysed by aconitate hydratase 2 / 2-methylisocitrate dehydratase: acnB (MPQ_1038).
11) cis-Aconitate <=> Citrate. Citrate <=> cis-Aconitate + H2O (R01325, EC 4.2.1.3). Catalysed by aconitate hydratase 2 / 2-methylisocitrate dehydratase: acnB.
12) Citrate <=> (3S)-Citryl-CoA. Reaction R01322. No gene is listed for this step.
13) (3S)-Citryl-CoA <=> Oxaloacetate + Acetyl-CoA. Reaction R00354. No gene is listed for this step.

Further reactions:
* Acetyl-CoA <=> Malonyl-CoA. ATP + Acetyl-CoA + HCO3- <=> ADP + Orthophosphate + Malonyl-CoA (R00742, EC 6.4.1.2). Catalysed by acetyl-CoA carboxylase, biotin carboxylase subunit: accC (MPQ_0023); acetyl-CoA carboxylase carboxyl transferase subunit alpha: accA (MPQ_1749); acetyl-CoA carboxylase carboxyl transferase subunit beta: accD (MPQ_1609); acetyl-CoA carboxylase biotin carboxyl carrier protein: accB (MPQ_0024).
* 2-Hydroxymuconate <=> gamma-Oxalocrotonate (R03966, EC 5.3.2.6). Catalysed by 4-oxalocrotonate tautomerase: MPQ_1047.
* 2-Hydroxy-5-methyl-cis,cis-muconate <=> 2-Oxo-5-methyl-cis-muconate (R05389, EC 5.3.2.6). Catalysed by 4-oxalocrotonate tautomerase: MPQ_1047.
* Oxaloacetate + Acetyl-CoA <=> Citrate. Citrate + CoA <=> Acetyl-CoA + H2O + Oxaloacetate (R00351, EC 2.3.3.1). Catalysed by citrate synthase: gltA (MPQ_0064).
* Isocitrate <=> Oxalosuccinate. Isocitrate + NADP+ <=> Oxalosuccinate + NADPH + H+ (R01899, EC 1.1.1.42). Catalysed by isocitrate dehydrogenase: icd.
* Oxalosuccinate <=> 2-Oxoglutarate. Oxalosuccinate <=> 2-Oxoglutarate + CO2 (R00268, EC 1.1.1.42). Catalysed by isocitrate dehydrogenase: icd.
* 2-Oxoglutarate <=> L-Glutamate. L-Glutamate + NADP+ + H2O <=> 2-Oxoglutarate + Ammonia + NADPH + H+ (R00248, EC 1.4.1.13). Catalysed by glutamate synthase (NADPH) large chain: MPQ_2746; glutamate synthase (NADPH) small chain: gltD (MPQ_2747).
* 5-Aminopentanoate <=> 5-Oxopentanoate. 5-Aminopentanoate + 2-Oxoglutarate <=> 5-Oxopentanoate + L-Glutamate (R02274, EC 2.6.1.48). Catalysed by 4-aminobutyrate aminotransferase / (S)-3-amino-2-methylpropionate transaminase / 5-aminovalerate transaminase: gabT (MPQ_1273).
* Glycine <=> L-Serine. 5,10-Methylenetetrahydrofolate + Glycine + H2O <=> Tetrahydrofolate + L-Serine (R00945, EC 2.1.2.1). Catalysed by glycine hydroxymethyltransferase: glyA (MPQ_0872).
* 2-Phospho-D-glycerate <=> Phosphoenolpyruvate. 2-Phospho-D-glycerate <=> Phosphoenolpyruvate + H2O (R00658, EC 4.2.1.11). Catalysed by enolase 1/2/3: eno (MPQ_0897).
* CO2 <=> Formylmethanofuran. Formylmethanofuran + 2 Oxidized ferredoxin + H2O <=> Methanofuran + 2 Reduced ferredoxin + CO2 + 2 H+ (R03015, EC 1.2.7.12). Catalysed by formylmethanofuran dehydrogenase subunit A: fwdA (MPQ_1570); formylmethanofuran dehydrogenase subunit B: fwdB (MPQ_1569); formylmethanofuran dehydrogenase subunit C: fwdC (MPQ_1572).
* Formylmethanofuran <=> 5-Formyl-5,6,7,8-tetrahydromethanopterin. Formylmethanofuran + 5,6,7,8-Tetrahydromethanopterin <=> Methanofuran + 5-Formyl-5,6,7,8-tetrahydromethanopterin (R03390, EC 2.3.1.101). Catalysed by formylmethanofuran--tetrahydromethanopterin N-formyltransferase: ftr (MPQ_1571).
* 5-Formyl-5,6,7,8-tetrahydromethanopterin <=> 5,10-Methenyltetrahydromethanopterin. 5,10-Methenyltetrahydromethanopterin + H2O <=> 5-Formyl-5,6,7,8-tetrahydromethanopterin + H+ (R03464, EC 3.5.4.27). Catalysed by methenyltetrahydromethanopterin cyclohydrolase: MPQ_1565.
* Acetate <=> Acetyl-CoA. ATP + Acetate + CoA <=> AMP + Diphosphate + Acetyl-CoA (R00235, EC 6.2.1.1). Catalysed by acetyl-CoA synthetase: acs (MPQ_1644).
* Formate + Tetrahydrofolate <=> 10-Formyltetrahydrofolate. Tetrahydrofolate + Formate + ATP <=> ADP + Orthophosphate + 10-Formyltetrahydrofolate (R00943, EC 6.3.4.3). Catalysed by formate--tetrahydrofolate ligase: mis1 (MPQ_0498).
* 10-Formyltetrahydrofolate <=> 5,10-Methenyltetrahydrofolate. 5,10-Methenyltetrahydrofolate + H2O <=> 10-Formyltetrahydrofolate + H+ (R01655, EC 3.5.4.9). Catalysed by methylenetetrahydrofolate dehydrogenase (NADP+) / methenyltetrahydrofolate cyclohydrolase: folD (MPQ_0082).
* 5,10-Methenyltetrahydrofolate <=> 5,10-Methylenetetrahydrofolate. 5,10-Methylenetetrahydrofolate + NADP+ <=> 5,10-Methenyltetrahydrofolate + NADPH (R01220, EC 1.5.1.5). Catalysed by methylenetetrahydrofolate dehydrogenase (NADP+) / methenyltetrahydrofolate cyclohydrolase: folD.
* 5,10-Methylenetetrahydrofolate <=> 5-Methyltetrahydrofolate. 5-Methyltetrahydrofolate + NAD+ <=> 5,10-Methylenetetrahydrofolate + NADH + H+ (R07168, EC 1.5.1.54). Catalysed by methylenetetrahydrofolate reductase (NADH): metF (MPQ_0191).
* L-Aspartate <=> 4-Phospho-L-aspartate. ATP + L-Aspartate <=> ADP + 4-Phospho-L-aspartate (R00480, EC 2.7.2.4). Catalysed by aspartate kinase: lysC (MPQ_2142).
* 4-Phospho-L-aspartate <=> L-Aspartate 4-semialdehyde. L-Aspartate 4-semialdehyde + Orthophosphate + NADP+ <=> 4-Phospho-L-aspartate + NADPH + H+ (R02291, EC 1.2.1.11). Catalysed by aspartate-semialdehyde dehydrogenase: asd (MPQ_1615).
* Ascorbate <=> L-Ascorbate 6-phosphate. Protein N(pi)-phospho-L-histidine + Ascorbate <=> Protein histidine + L-Ascorbate 6-phosphate (R07671, EC 2.7.1.194). Catalysed by ascorbate PTS system EIIA or EIIAB component: manX (MPQ_0209).
* L-Ribulose 5-phosphate <=> D-Xylulose 5-phosphate (R05850, EC 5.1.3.4). Catalysed by L-ribulose-5-phosphate 4-epimerase: araD (MPQ_0118).
* (S)-Malate <=> Pyruvate + CO2. (S)-Malate + NADP+ <=> Pyruvate + CO2 + NADPH + H+ (R00216, EC 1.1.1.40). Catalysed by malate dehydrogenase (oxaloacetate-decarboxylating)(NADP+): sfcA (MPQ_2154).
* Sulfate <=> Adenylyl sulfate. ATP + Sulfate <=> Diphosphate + Adenylyl sulfate (R00529, EC 2.7.7.4). Catalysed by sulfate adenylyltransferase subunit 1: cysN (MPQ_1585); sulfate adenylyltransferase subunit 2: MPQ_1584.
* 3'-Phosphoadenylyl sulfate <=> Sulfite. Thioredoxin + 3'-Phosphoadenylyl sulfate <=> Thioredoxin disulfide + Sulfite + Adenosine 3',5'-bisphosphate (R02021, EC 1.8.4.8). Catalysed by phosphoadenosine phosphosulfate reductase: cysH (MPQ_1583).
* Sulfite <=> Hydrogen sulfide. Hydrogen sulfide + 3 NADP+ + 3 H2O <=> Sulfite + 3 NADPH + 3 H+ (R00858, EC 1.8.1.2). Catalysed by sulfite reductase (NADPH) hemoprotein beta-component: cysI (MPQ_1581).
* Methanol <=> Formaldehyde. Methanol + 2 Ferricytochrome cL <=> Formaldehyde + 2 Ferrocytochrome cL + 2 H+ (R01146, EC 1.1.2.10, 1.1.2.7). Catalysed by methanol dehydrogenase (cytochrome c) subunit 1: MPQ_0771; methanol dehydrogenase (cytochrome c) subunit 2: MPQ_0774; lanthanide-dependent methanol dehydrogenase: gcd (MPQ_0016), MPQ_1818, MPQ_2496.
* Thiosulfate <=> Sulfate. Thiosulfate + 5 H2O + 8 Ferricytochrome c <=> 2 Sulfate + 8 Ferrocytochrome c + 10 H+ (R10151). Catalysed by sulfur-oxidizing protein SoxY: MPQ_0224, MPQ_2293; sulfur-oxidizing protein SoxZ: MPQ_0225.
* Hydrogen sulfide <=> Sulfur. Hydrogen sulfide + 2 Ferricytochrome c <=> Sulfur + 2 Ferrocytochrome c + 2 H+ (R09499, EC 1.8.2.3). Catalysed by sulfide dehydrogenase [flavocytochrome c] flavoprotein chain: hcaD (MPQ_0937); cytochrome subunit of sulfide dehydrogenase: MPQ_0936.
* (Z)-But-2-ene-1,2,3-tricarboxylate <=> (2S,3R)-3-Hydroxybutane-1,2,3-tricarboxylate. (2S,3R)-3-Hydroxybutane-1,2,3-tricarboxylate <=> (Z)-But-2-ene-1,2,3-tricarboxylate + H2O (R04425, EC 4.2.1.99). Catalysed by aconitate hydratase 2 / 2-methylisocitrate dehydratase: acnB.
* (S)-Malate <=> Oxaloacetate. (S)-Malate + Quinone <=> Oxaloacetate + Hydroquinone (R00361, EC 1.1.5.4). Catalysed by malate dehydrogenase (quinone): MPQ_0010.
* Acetaldehyde <=> Acetate. Acetaldehyde + NADP+ + H2O <=> Acetate + NADPH + H+ (R00711, EC 1.2.1.-). Catalysed by aldehyde dehydrogenase: MPQ_1244.
* Pyruvate <=> Phosphoenolpyruvate. ATP + Pyruvate <=> ADP + Phosphoenolpyruvate (R00200, EC 2.7.1.40). Catalysed by pyruvate kinase: pykF (MPQ_0508).
* Pyruvate <=> Acetyl-CoA. Pyruvate + CoA + NAD+ <=> Acetyl-CoA + CO2 + NADH + H+ (R00209, EC 1.2.1.104). Catalysed by pyruvate dehydrogenase E1 component: aceE (MPQ_0692); dihydrolipoyl dehydrogenase: lpd (MPQ_0690); pyruvate dehydrogenase E2 component (dihydrolipoyllysine-residue acetyltransferase): aceF (MPQ_0691).
* L-Glutamate <=> L-Glutamine. 2 L-Glutamate + NADP+ <=> L-Glutamine + 2-Oxoglutarate + NADPH + H+ (R00114, EC 1.4.1.13). Catalysed by glutamate synthase (NADPH) large chain: MPQ_2746; glutamate synthase (NADPH) small chain: gltD.
* 2-Oxoglutarate <=> Succinyl-CoA. 2-Oxoglutarate + CoA + NAD+ <=> Succinyl-CoA + CO2 + NADH + H+ (R08549, EC 1.2.1.105). Catalysed by dihydrolipoyl dehydrogenase: lpd.
* 4-Aminobutanoate <=> Succinate semialdehyde. 4-Aminobutanoate + 2-Oxoglutarate <=> Succinate semialdehyde + L-Glutamate (R01648, EC 2.6.1.19). Catalysed by 4-aminobutyrate aminotransferase / (S)-3-amino-2-methylpropionate transaminase / 5-aminovalerate transaminase: gabT.
* L-Glutamate <=> L-Glutamyl-tRNA(Glu). tRNA(Glu) + L-Glutamate + ATP <=> L-Glutamyl-tRNA(Glu) + Diphosphate + AMP (R05578, EC 6.1.1.17). Catalysed by glutamyl-tRNA synthetase: MPQ_1693.
* L-Glutamyl-tRNA(Glu) <=> (S)-4-Amino-5-oxopentanoate. L-Glutamyl-tRNA(Glu) + NADPH + H+ <=> (S)-4-Amino-5-oxopentanoate + tRNA(Glu) + NADP+ (R04109, EC 1.2.1.70). Catalysed by glutamyl-tRNA reductase: hemA (MPQ_2464).
* (S)-4-Amino-5-oxopentanoate <=> 5-Aminolevulinate. 5-Aminolevulinate <=> (S)-4-Amino-5-oxopentanoate (R02272, EC 5.4.3.8). Catalysed by glutamate-1-semialdehyde 2,1-aminomutase: hemL (MPQ_2745).
* 5-Aminolevulinate <=> Porphobilinogen. 2 5-Aminolevulinate <=> Porphobilinogen + 2 H2O (R00036, EC 4.2.1.24). Catalysed by porphobilinogen synthase: hemB (MPQ_2456).
* Porphobilinogen <=> Hydroxymethylbilane. 4 Porphobilinogen + H2O <=> Hydroxymethylbilane + 4 Ammonia (R00084, EC 2.5.1.61). Catalysed by hydroxymethylbilane synthase: hemC (MPQ_0034).
* Hydroxymethylbilane <=> Uroporphyrinogen III. Hydroxymethylbilane <=> Uroporphyrinogen III + H2O (R03165, EC 4.2.1.75). Catalysed by uroporphyrinogen-III synthase: hemD (MPQ_0033).
* Uroporphyrinogen III <=> Precorrin 2. 2 S-Adenosyl-L-methionine + Uroporphyrinogen III <=> 2 S-Adenosyl-L-homocysteine + Precorrin 2 (R03194, EC 2.1.1.107). Catalysed by uroporphyrin-III C-methyltransferase / precorrin-2 dehydrogenase / sirohydrochlorin ferrochelatase: MPQ_2064; uroporphyrin-III C-methyltransferase: cysG (MPQ_0367); uroporphyrin-III C-methyltransferase: hemX (MPQ_0032).
* Precorrin 2 <=> Sirohydrochlorin. Precorrin 2 + NAD+ <=> Sirohydrochlorin + NADH + H+ (R03947, EC 1.3.1.76). Catalysed by uroporphyrin-III C-methyltransferase / precorrin-2 dehydrogenase / sirohydrochlorin ferrochelatase: MPQ_2064.
* D-Ribose 5-phosphate <=> 5-Phospho-alpha-D-ribose 1-diphosphate. ATP + D-Ribose 5-phosphate <=> AMP + 5-Phospho-alpha-D-ribose 1-diphosphate (R01049, EC 2.7.6.1). Catalysed by ribose-phosphate pyrophosphokinase: prsA (MPQ_2035).
* D-Lysine <=> 6-Amino-2-oxohexanoate. D-Lysine + 2-Oxo acid <=> 6-Amino-2-oxohexanoate + D-Amino acid (R02851, EC 2.6.1.21). Catalysed by D-alanine transaminase: MPQ_2488.
* L-Serine <=> O-Acetyl-L-serine. L-Serine + Acetyl-CoA <=> O-Acetyl-L-serine + CoA (R00586, EC 2.3.1.30). Catalysed by serine O-acetyltransferase: cysE (MPQ_1848), MPQ_2106.
* Hydrogen sulfide + O-Acetyl-L-serine <=> Acetate + L-Cysteine. O-Acetyl-L-serine + Hydrogen sulfide <=> L-Cysteine + Acetate (R00897, EC 2.5.1.47). Catalysed by cysteine synthase: cysK (MPQ_0680).
* L-Serine <=> 5,10-Methylenetetrahydromethanopterin. L-Serine + 5,6,7,8-Tetrahydromethanopterin <=> 5,10-Methylenetetrahydromethanopterin + Glycine + H2O (R09099, EC 2.1.2.1). Catalysed by glycine hydroxymethyltransferase: glyA.
* 5,10-Methylenetetrahydromethanopterin <=> 5,10-Methenyltetrahydromethanopterin. 5,10-Methylenetetrahydromethanopterin + NADP+ <=> 5,10-Methenyltetrahydromethanopterin + NADPH (R08059, EC 1.5.1.-). Catalysed by methylene-tetrahydromethanopterin dehydrogenase: MPQ_1567.
* 2-Phospho-D-glycerate <=> 3-Phospho-D-glycerate (R01518, EC 5.4.2.12). Catalysed by 2,3-bisphosphoglycerate-independent phosphoglycerate mutase: gpmI (MPQ_0576).
* alpha-D-Glucose 6-phosphate <=> beta-D-Fructose 6-phosphate (R02740, EC 5.3.1.9). Catalysed by glucose-6-phosphate isomerase: pgi.
* Formate <=> CO2. Formate + NAD+ <=> H+ + CO2 + NADH (R00519, EC 1.17.1.9). Catalysed by formate dehydrogenase major subunit: MPQ_1247; formate dehydrogenase iron-sulfur subunit: MPQ_1246; formate dehydrogenase subunit delta: MPQ_1249; formate dehydrogenase subunit gamma: MPQ_1245.
* Formylmethanofuran <=> Formate. Formylmethanofuran + H2O <=> Formate + Methanofuran (R08060, EC 1.2.7.12). Catalysed by formylmethanofuran dehydrogenase subunit A: fwdA; formylmethanofuran dehydrogenase subunit B: fwdB; formylmethanofuran dehydrogenase subunit C: fwdC.
* Formaldehyde <=> 5,10-Methylenetetrahydromethanopterin. 5,6,7,8-Tetrahydromethanopterin + Formaldehyde <=> 5,10-Methylenetetrahydromethanopterin + H2O (R08058, EC 4.2.1.147). Catalysed by 5,6,7,8-tetrahydromethanopterin hydro-lyase: MPQ_1558, MPQ_1559, MPQ_2354, MPQ_2546.
* Methylamine <=> N-Methyl-L-glutamate. Methylamine + L-Glutamate <=> Ammonia + N-Methyl-L-glutamate (R01586, EC 2.1.1.21). Catalysed by methylamine---glutamate N-methyltransferase subunit A: MPQ_2364; methylamine---glutamate N-methyltransferase subunit B: MPQ_2363; methylamine---glutamate N-methyltransferase subunit C: gltB (MPQ_2362).
* L-Aspartate 4-semialdehyde <=> (2S,4S)-4-Hydroxy-2,3,4,5-tetrahydrodipicolinate. L-Aspartate 4-semialdehyde + Pyruvate <=> (2S,4S)-4-Hydroxy-2,3,4,5-tetrahydrodipicolinate + H2O (R10147, EC 4.3.3.7). Catalysed by 4-hydroxy-tetrahydrodipicolinate synthase: dapA (MPQ_1414), MPQ_1802.
* L-2,4-Diaminobutanoate <=> 1,3-Diaminopropane. L-2,4-Diaminobutanoate <=> 1,3-Diaminopropane + CO2 (R07650, EC 4.1.1.86). Catalysed by L-2,4-diaminobutyrate decarboxylase: gadB (MPQ_0725).
* Dimethylamine <=> Methylamine. Dimethylamine + H2O + Electron-transferring flavoprotein <=> Methylamine + Formaldehyde + Reduced electron-transferring flavoprotein (R01588, EC 1.5.8.1). Catalysed by dimethylamine/trimethylamine dehydrogenase: MPQ_2403.
* Trimethylamine <=> Dimethylamine. Trimethylamine + H2O + Electron-transferring flavoprotein <=> Dimethylamine + Formaldehyde + Reduced electron-transferring flavoprotein (R02511, EC 1.5.8.2). Catalysed by dimethylamine/trimethylamine dehydrogenase: MPQ_2403.
* Urea <=> HCO3- + Ammonia. Urea + 2 H2O <=> HCO3- + 2 Ammonia (R13420, EC 3.5.1.5). Catalysed by urease subunit alpha: ureC (MPQ_0741); urease subunit beta: ureB (MPQ_0740); urease subunit gamma: ureA (MPQ_0739).
* Ammonia <=> L-Glutamine. ATP + L-Glutamate + Ammonia <=> ADP + Orthophosphate + L-Glutamine (R00253, EC 6.3.1.2). Catalysed by glutamine synthetase: glnA (MPQ_0988), MPQ_2365, MPQ_2438.
* 3'-Phosphoadenylyl sulfate <=> Adenylyl sulfate. 3'-Phosphoadenylyl sulfate + H2O <=> Adenylyl sulfate + Orthophosphate (R00508, EC 3.1.3.7). Catalysed by 3'(2'), 5'-bisphosphate nucleotidase: cysQ (MPQ_1400).
* O-Succinyl-L-homoserine + Hydrogen sulfide <=> L-Homocysteine + Succinate (R01288, EC 2.5.1.-). Catalysed by O-succinylhomoserine sulfhydrylase: MPQ_1604.
* D-Glucose 1-phosphate <=> UDP-glucose. UTP + D-Glucose 1-phosphate <=> Diphosphate + UDP-glucose (R00289, EC 2.7.7.9). Catalysed by UTP--glucose-1-phosphate uridylyltransferase: galU (MPQ_1824).
* UDP-glucose <=> UDP-glucuronate. UDP-glucose + H2O + 2 NAD+ <=> UDP-glucuronate + 2 NADH + 2 H+ (R00286, EC 1.1.1.22). Catalysed by UDPglucose 6-dehydrogenase: ugd (MPQ_1725).
* O-Phospho-L-serine <=> L-Serine. O-Phospho-L-serine + H2O <=> L-Serine + Orthophosphate (R00582, EC 3.1.3.3). Catalysed by phosphoserine phosphatase: serB (MPQ_0943).
* Ethanol <=> Acetaldehyde. Ethanol + NADP+ <=> Acetaldehyde + NADPH + H+ (R00746, EC 1.1.1.2). Catalysed by alcohol dehydrogenase (NADP+): adhP (MPQ_0552).
* D-Fructose 1-phosphate <=> Glycerone phosphate. D-Fructose 1-phosphate <=> Glycerone phosphate + D-Glyceraldehyde (R02568, EC 4.1.2.13). Catalysed by fructose-bisphosphate aldolase, class II: fba.
* D-Glucono-1,5-lactone <=> D-Gluconic acid. D-Glucono-1,5-lactone + H2O <=> D-Gluconic acid (R01519, EC 3.1.1.17). Catalysed by gluconolactonase: MPQ_0940.
* beta-D-Glucose <=> beta-D-Glucose 6-phosphate. ATP + beta-D-Glucose <=> ADP + beta-D-Glucose 6-phosphate (R01600, EC 2.7.1.2). Catalysed by glucokinase: nagC (MPQ_1349).
* alpha-D-Glucose <=> alpha-D-Glucose 6-phosphate. ATP + alpha-D-Glucose <=> ADP + alpha-D-Glucose 6-phosphate (R01786, EC 2.7.1.2). Catalysed by glucokinase: nagC.
* D-Glucose 1-phosphate <=> alpha-D-Glucose 6-phosphate (R00959, EC 5.4.2.2). Catalysed by phosphoglucomutase: pgm (MPQ_0865); phosphomannomutase / phosphoglucomutase: MPQ_0867.
* L-Homoserine <=> O-Phospho-L-homoserine. ATP + L-Homoserine <=> ADP + O-Phospho-L-homoserine (R01771, EC 2.7.1.39). Catalysed by homoserine kinase type II: MPQ_0408.
* O-Phospho-L-homoserine <=> L-Threonine. O-Phospho-L-homoserine + H2O <=> L-Threonine + Orthophosphate (R01466, EC 4.2.3.1). Catalysed by threonine synthase: thrC (MPQ_0913).
* L-Homoserine <=> L-Aspartate 4-semialdehyde. L-Homoserine + NAD+ <=> L-Aspartate 4-semialdehyde + NADH + H+ (R01773, EC 1.1.1.3). Catalysed by homoserine dehydrogenase: thrA (MPQ_0912).
* L-Homoserine <=> L-Aspartate 4-semialdehyde. L-Homoserine + NADP+ <=> L-Aspartate 4-semialdehyde + NADPH + H+ (R01775, EC 1.1.1.3). Catalysed by homoserine dehydrogenase: thrA.
* L-Homoserine <=> O-Succinyl-L-homoserine. Succinyl-CoA + L-Homoserine <=> CoA + O-Succinyl-L-homoserine (R01777, EC 2.3.1.46). Catalysed by homoserine O-acetyltransferase/O-succinyltransferase: met2 (MPQ_2470).
* epsilon-Caprolactone <=> 6-Hydroxyhexanoic acid. epsilon-Caprolactone + H2O <=> 6-Hydroxyhexanoic acid (R03751, EC 3.1.1.17). Catalysed by gluconolactonase: MPQ_0940.
* N-Succinyl-LL-2,6-diaminoheptanedioate <=> LL-2,6-Diaminoheptanedioate. N-Succinyl-LL-2,6-diaminoheptanedioate + H2O <=> Succinate + LL-2,6-Diaminoheptanedioate (R02734, EC 3.5.1.18). Catalysed by succinyl-diaminopimelate desuccinylase: argE (MPQ_0969).
* LL-2,6-Diaminoheptanedioate <=> meso-2,6-Diaminoheptanedioate (R02735, EC 5.1.1.7). Catalysed by diaminopimelate epimerase: dapF (MPQ_0185).
* meso-2,6-Diaminoheptanedioate <=> L-Lysine. meso-2,6-Diaminoheptanedioate <=> L-Lysine + CO2 (R00451, EC 4.1.1.20). Catalysed by diaminopimelate decarboxylase: lysA (MPQ_2538).
* L-Fuculose 1-phosphate <=> (S)-Lactaldehyde + Glycerone phosphate. L-Fuculose 1-phosphate <=> Glycerone phosphate + (S)-Lactaldehyde (R02262, EC 4.1.2.17). Catalysed by L-fuculose-phosphate aldolase: MPQ_0893.
* D-Fructose <=> D-Fructose 1-phosphate. Protein N(pi)-phospho-L-histidine + D-Fructose <=> Protein histidine + D-Fructose 1-phosphate (R03232, EC 2.7.1.202). Catalysed by fructose PTS system EIIA component: MPQ_1858; fructose PTS system EIIB component: fruA (MPQ_1860).
* O-Phospho-L-serine <=> 3-Phosphonooxypyruvate. O-Phospho-L-serine + 2-Oxoglutarate <=> 3-Phosphonooxypyruvate + L-Glutamate (R04173, EC 2.6.1.52). Catalysed by phosphoserine aminotransferase: serC (MPQ_1599).
* 2,3,4,5-Tetrahydrodipicolinate <=> (2S,4S)-4-Hydroxy-2,3,4,5-tetrahydrodipicolinate. 2,3,4,5-Tetrahydrodipicolinate + NAD+ + H2O <=> (2S,4S)-4-Hydroxy-2,3,4,5-tetrahydrodipicolinate + NADH + H+ (R04198, EC 1.17.1.8). Catalysed by 4-hydroxy-tetrahydrodipicolinate reductase: dapB (MPQ_1890).
* 2,3,4,5-Tetrahydrodipicolinate <=> (2S,4S)-4-Hydroxy-2,3,4,5-tetrahydrodipicolinate. 2,3,4,5-Tetrahydrodipicolinate + NADP+ + H2O <=> (2S,4S)-4-Hydroxy-2,3,4,5-tetrahydrodipicolinate + NADPH + H+ (R04199, EC 1.17.1.8). Catalysed by 4-hydroxy-tetrahydrodipicolinate reductase: dapB.
* Protoanemonin <=> cis-Acetylacrylate. Protoanemonin + H2O <=> cis-Acetylacrylate (R05510, EC 3.1.1.45). Catalysed by carboxymethylenebutenolidase: MPQ_2698.
* 2,3,4,5-Tetrahydrodipicolinate <=> N-Succinyl-2-L-amino-6-oxoheptanedioate. Succinyl-CoA + 2,3,4,5-Tetrahydrodipicolinate + H2O <=> CoA + N-Succinyl-2-L-amino-6-oxoheptanedioate (R04365, EC 2.3.1.117). Catalysed by 2,3,4,5-tetrahydropyridine-2,6-dicarboxylate N-succinyltransferase: dapD (MPQ_0971).
* N-Succinyl-LL-2,6-diaminoheptanedioate <=> N-Succinyl-2-L-amino-6-oxoheptanedioate. N-Succinyl-LL-2,6-diaminoheptanedioate + 2-Oxoglutarate <=> N-Succinyl-2-L-amino-6-oxoheptanedioate + L-Glutamate (R04475, EC 2.6.1.17). Catalysed by acetylornithine/N-succinyldiaminopimelate aminotransferase: argD (MPQ_1626); N-succinyldiaminopimelate aminotransferase: MPQ_1368.
* cis-4-Carboxymethylenebut-2-en-4-olide <=> 2-Maleylacetate. cis-4-Carboxymethylenebut-2-en-4-olide + H2O <=> 2-Maleylacetate (R03893, EC 3.1.1.45). Catalysed by carboxymethylenebutenolidase: MPQ_2698.
* 2-Chloroethanol <=> Chloroacetaldehyde. 2-Chloroethanol + 2 Ferricytochrome cL <=> Chloroacetaldehyde + 2 Ferrocytochrome cL + 2 H+ (R09128, EC 1.1.2.7). Catalysed by methanol dehydrogenase (cytochrome c) subunit 1: MPQ_0771; methanol dehydrogenase (cytochrome c) subunit 2: MPQ_0774.
* cis-2-Chloro-4-carboxymethylenebut-2-en-1,4-olide <=> 2-Chloromaleylacetate. cis-2-Chloro-4-carboxymethylenebut-2-en-1,4-olide + H2O <=> 2-Chloromaleylacetate (R05511, EC 3.1.1.45). Catalysed by carboxymethylenebutenolidase: MPQ_2698.
* trans-4-Carboxymethylenebut-2-en-4-olide <=> 2-Maleylacetate. trans-4-Carboxymethylenebut-2-en-4-olide + H2O <=> 2-Maleylacetate (R06838, EC 3.1.1.45). Catalysed by carboxymethylenebutenolidase: MPQ_2698.
* Urea-1-carboxylate <=> CO2. Urea-1-carboxylate + H2O <=> 2 CO2 + 2 Ammonia (R00005, EC 3.5.1.54). Catalysed by allophanate hydrolase: gatA (MPQ_0993).
* 2,5-Dichloro-carboxymethylenebut-2-en-4-olide <=> 2,5-Dichloro-4-oxohex-2-enedioate. 2,5-Dichloro-carboxymethylenebut-2-en-4-olide + H2O <=> 2,5-Dichloro-4-oxohex-2-enedioate (R06835, EC 3.1.1.45). Catalysed by carboxymethylenebutenolidase: MPQ_2698.
* Trinitrotoluene <=> 4-Hydroxylamino-2,6-dinitrotoluene. Trinitrotoluene + 2 NADPH + 2 H+ <=> 4-Hydroxylamino-2,6-dinitrotoluene + 2 NADP+ + H2O (R08014, EC 1.-.-.-). Catalysed by N-ethylmaleimide reductase: MPQ_1021.
* Trinitrotoluene <=> 4-Hydroxylamino-2,6-dinitrotoluene. Trinitrotoluene + 2 NADH + 2 H+ <=> 4-Hydroxylamino-2,6-dinitrotoluene + 2 NAD+ + H2O (R08017, EC 1.-.-.-). Catalysed by N-ethylmaleimide reductase: MPQ_1021.
* Trinitrotoluene <=> 2-Hydroxylamino-4,6-dinitrotoluene. Trinitrotoluene + 2 NADH + 2 H+ <=> 2-Hydroxylamino-4,6-dinitrotoluene + 2 NAD+ + H2O (R08042, EC 1.-.-.-). Catalysed by N-ethylmaleimide reductase: MPQ_1021.
* 5-Fluoromuconolactone <=> 2-Maleylacetate. 5-Fluoromuconolactone + H2O <=> 2-Maleylacetate + Hydrofluoric acid (R08120, EC 3.1.1.45). Catalysed by carboxymethylenebutenolidase: MPQ_2698.
* 4-Fluoromuconolactone <=> 2-Maleylacetate. 4-Fluoromuconolactone + H2O <=> 2-Maleylacetate + Hydrofluoric acid (R08121, EC 3.1.1.45). Catalysed by carboxymethylenebutenolidase: MPQ_2698.
* Ethanol <=> Acetaldehyde. Ethanol + 2 Ferricytochrome cL <=> Acetaldehyde + 2 Ferrocytochrome cL + 2 H+ (R09127, EC 1.1.2.7). Catalysed by methanol dehydrogenase (cytochrome c) subunit 1: MPQ_0771; methanol dehydrogenase (cytochrome c) subunit 2: MPQ_0774.
* 2,3,5-Trichlorodienelactone <=> 2,3,5-Trichloromaleylacetate. 2,3,5-Trichlorodienelactone + H2O <=> 2,3,5-Trichloromaleylacetate (R09136, EC 3.1.1.45). Catalysed by carboxymethylenebutenolidase: MPQ_2698.
* 3-Chloro-2-methyldienelactone <=> 3-Chloro-2-methylmaleylacetate. 3-Chloro-2-methyldienelactone + H2O <=> 3-Chloro-2-methylmaleylacetate (R09220, EC 3.1.1.45). Catalysed by carboxymethylenebutenolidase: MPQ_2698.
* 2-Chloro-5-methyl-cis-dienelactone <=> 2-Chloro-5-methylmaleylacetate. 2-Chloro-5-methyl-cis-dienelactone + H2O <=> 2-Chloro-5-methylmaleylacetate (R09222, EC 3.1.1.45). Catalysed by carboxymethylenebutenolidase: MPQ_2698.
* Methanesulfonic acid <=> Sulfite. Methanesulfonic acid + Reduced FMN + Oxygen <=> FMN + Sulfite + H2O + Formaldehyde (R10206, EC 1.14.14.34, 1.14.14.5). Catalysed by FMN reductase: MPQ_1964, MPQ_1995; alkanesulfonate monooxygenase: MPQ_0140, MPQ_0141, MPQ_1972.
* Furfural <=> 2-Furoate. Furfural + H2O + Oxygen <=> 2-Furoate + Hydrogen peroxide (R10212). Catalysed by 5-(hydroxymethyl)furfural/furfural oxidase: betA (MPQ_0130).
* 5-Hydroxymethyl-2-furaldehyde <=> 2,5-Furandicarboxylate. 5-Hydroxymethyl-2-furaldehyde + 3 Oxygen + 2 H2O <=> 2,5-Furandicarboxylate + 3 Hydrogen peroxide (R10858, EC 1.1.3.47). Catalysed by 5-(hydroxymethyl)furfural/furfural oxidase: betA.
* Guanidine <=> Carboxyguanidine. ATP + Guanidine + HCO3- <=> ADP + Orthophosphate + Carboxyguanidine (R13626, EC 6.3.4.26). Catalysed by urea/guanidine carboxylase: MPQ_0992.
* Carboxyguanidine <=> Urea-1-carboxylate. Carboxyguanidine + H2O <=> Urea-1-carboxylate + Ammonia (R13628, EC 3.5.1.140). Catalysed by carboxyguanidine deiminase: MPQ_0990; carboxyguanidine deiminase: MPQ_0991.

Other genes on the map:
* fdx (MPQ_1856): ferredoxin, 2Fe-2S type, ISC system [K04755]
* hisJ (MPQ_0772): extracellular solute-binding protein family 3 [K16254]
* MPQ_2305: extracellular solute-binding protein family 3 [K16254]
* MPQ_0015: cytochrome c class I [K16255]
* MPQ_0773: cytochrome c class I [K16255]
* MPQ_2303: cytochrome c class I [K16255]
* MPQ_2304: cytochrome c class I [K16255]
* MPQ_2632: MxaA protein, putative [K16256]
* MPQ_0904: von Willebrand factor type A [K16257]
* MPQ_0779: MxaK protein, putative [K16258]
* MPQ_2634: conserved hypothetical protein [K16258]
* MPQ_0780: MxaL protein, putative [K16259]
* MPQ_0902: von Willebrand factor type A [K16259]
* MPQ_2635: von Willebrand factor, type A [K16259]
* MPQ_0781: MxaD protein, putative [K16260]
* MPQ_1963: Luciferase-like monooxygenase [K17228; EC 1.14.14.35]

Name of this pathway: Microbial metabolism in diverse environments - Methylovorus sp. MP688
KEGG pathway mep01120
Class: Pathway map

Modules complete in this genome:
* Pentose phosphate pathway (Pentose phosphate cycle) (M00004)
* Pentose phosphate pathway, oxidative phase, glucose-6P => ribulose-5P (M00006)
* Pentose phosphate pathway, non-oxidative phase, fructose-6P => ribose-5P (M00007)
* Entner-Doudoroff pathway, glucose-6P => glyceraldehyde-3P + pyruvate (M00008)
* Assimilatory nitrate reduction, nitrate => ammonia (M00531)
* Pentose phosphate pathway, archaea, fructose-6P => ribose-5P (M00580)
* Sulfide oxidation, sulfide => sulfur (M00985)

Related pathways:
* Glycolysis / Gluconeogenesis; Citrate cycle (TCA cycle); Pentose phosphate pathway; Fructose and mannose metabolism; Ascorbate and aldarate metabolism; Purine metabolism; Glycine, serine and threonine metabolism; Lysine biosynthesis; Lysine degradation; Tyrosine metabolism; Phenylalanine metabolism; Chlorocyclohexane and chlorobenzene degradation; Benzoate degradation; Fluorobenzoate degradation; Furfural degradation; Inositol phosphate metabolism; Pyruvate metabolism; Toluene degradation; Glyoxylate and dicarboxylate metabolism; Nitrotoluene degradation; Methane metabolism; Carbon fixation by Calvin cycle; Other carbon fixation pathways; Vitamin B6 metabolism; Nicotinate and nicotinamide metabolism; Atrazine degradation; Nitrogen metabolism; Sulfur metabolism
